One subsystem of KBase model GCF_000024345.1, a genome-scale metabolic model of Kribbella flavida DSM 17836: 3 reactions and 1 gene.
The model file names no subsystems; reactions are grouped by the subsystem or pathway that their identifiers have in BiGG, VMH, KEGG or MetaCyc, so a group may be only a fragment of its pathway.

1. Geranylgeranyl-diphosphate:geranylgeranyl-diphosphate geranylgeranyltransferase, EC 2.5.1.32, 2.5.1.99
   2 Geranylgeranyl diphosphate → PPi + H+ + Prephytoene diphosphate  (cytosol)
   Genes: KFLA_RS19185

2. prephytoene diphosphate:geranylgeranyl-diphosphate geranylgeranyltransferase, EC 2.5.1.32
   Prephytoene diphosphate → PPi + H+ + 15-cis-Phytoene  (cytosol)
   Genes: KFLA_RS19185

3. prephytoene diphosphate:geranylgeranyl-diphosphate geranylgeranyltransferase, EC 2.5.1.32
   Prephytoene diphosphate → PPi + H+ + Phytoene  (cytosol)
   Genes: KFLA_RS19185

Subsystem: Carotenoid biosynthesis